# Tryptophan metabolism - Yersinia enterocolitica 2516-87
KEGG pathway yet00380
Organism: Yersinia enterocolitica 2516-87 (Prokaryotes > Bacteria > Enterobacteria > Yersinia)
Genes are placed on KEGG's reference pathway by orthology. The organism may not use every step.
Class: Metabolism > Amino acid metabolism

[Reactions]
* L-Tryptophan => Indole. L-Tryptophan + H2O <=> Indole + Pyruvate + Ammonia (R00673, EC 4.1.99.1). Catalysed by tryptophanase: tnaA (CH48_953).
* 3-Hydroxyanthranilate => Cinnavalininate. 2 3-Hydroxyanthranilate + 4 Oxygen <=> Cinnavalininate + 2 Superoxide + 2 Hydrogen peroxide + 2 H+ (R02670, EC 1.11.1.6). Catalysed by catalase: katA (CH48_278).
* Indolepyruvate => Indole-3-acetaldehyde. Indolepyruvate <=> Indole-3-acetaldehyde + CO2 (R01974, EC 4.1.1.74). Catalysed by indolepyruvate decarboxylase: CH48_396.
* (Indol-3-yl)acetamide => Indole-3-acetate. (Indol-3-yl)acetamide + H2O <=> Indole-3-acetate + Ammonia (R03096, EC 3.5.1.4). Catalysed by amidase: CH48_2523.
* 2-Oxoadipate => Glutaryl-CoA. 2-Oxoadipate + CoA + NAD+ <=> Glutaryl-CoA + CO2 + NADH + H+ (R01933, EC 1.2.1.-). Catalysed by dihydrolipoyl dehydrogenase: lpdA (CH48_906), CH48_1810; 2-oxoglutarate dehydrogenase E2 component (dihydrolipoamide succinyltransferase): sucB (CH48_2883).
* Crotonoyl-CoA => (S)-3-Hydroxybutanoyl-CoA. (S)-3-Hydroxybutanoyl-CoA <=> Crotonoyl-CoA + H2O (R03026, EC 4.2.1.17). Catalysed by 3-hydroxyacyl-CoA dehydrogenase / enoyl-CoA hydratase / 3-hydroxybutyryl-CoA epimerase: fadJ (CH48_379); 3-hydroxyacyl-CoA dehydrogenase / enoyl-CoA hydratase / 3-hydroxybutyryl-CoA epimerase / enoyl-CoA isomerase: fadB (CH48_1966).
* (S)-3-Hydroxybutanoyl-CoA => Acetoacetyl-CoA. (S)-3-Hydroxybutanoyl-CoA + NAD+ <=> Acetoacetyl-CoA + NADH + H+ (R01975, EC 1.1.1.35). Catalysed by 3-hydroxyacyl-CoA dehydrogenase / enoyl-CoA hydratase / 3-hydroxybutyryl-CoA epimerase: fadJ; 3-hydroxyacyl-CoA dehydrogenase / enoyl-CoA hydratase / 3-hydroxybutyryl-CoA epimerase / enoyl-CoA isomerase: fadB.
